Pentose phosphate pathway in Homo sapiens
Subsystem of reconC (resendislab/Modeling_Heterogeneity_Cancer_Metabolism_MICOM), a genome-scale metabolic model of Homo sapiens. It holds 11 reactions and 8 genes.

1. L-gulonate 3-dehydrogenase, EC 1.1.1.45
   NAD(1-) + L-gulonate ⇌ proton + NADH(2-) + 3-dehydro-L-gulonate  (cytoplasm)
   Evidence: PMID 6821187

2. dehydro-L-gulonate decarboxylase, EC 4.1.1.34
   proton + 3-dehydro-L-gulonate ⇌ carbon dioxide + L-xylulose  (cytoplasm)
   Evidence: PMID 6821187

3. xylitol:NAD oxidoreductase Pentose and glucuronate interconversions EC:1.1.1.15
   NAD(1-) + xylitol ⇌ proton + NADH(2-) + L-xylulose  (cytoplasm)
   Evidence: PMID 13373783

4. xylitol dehydrogenase (D-xyulose-forming), EC 1.1.1.9
   NAD(1-) + xylitol ⇌ proton + NADH(2-) + D-xylulose  (cytoplasm)
   Evidence: PMID 6821187

5. xylulokinase, EC 2.7.1.17
   ATP(4-) + D-xylulose → ADP(3-) + proton + D-xylulose 5-phosphate(2-)  (cytoplasm)
   Genes: XYLB

6. ribulose 5-phosphate 3-epimerase, EC 5.1.3.1
   D-ribulose 5-phosphate(2-) ⇌ D-xylulose 5-phosphate(2-)  (cytoplasm)
   Genes: RPE

7. transketolase, EC 2.2.1.1
   alpha-D-ribofuranose 5-phosphate + D-xylulose 5-phosphate(2-) ⇌ glyceraldehyde 3-phosphate(2-) + sedoheptulose 7-phosphate(2-)  (cytoplasm)
   Genes: TKT or TKTL1 or TKTL2
   Note: SMP Two reactions for transketolase: TKT1 and TKT2

8. transketolase, EC 2.2.1.1
   D-xylulose 5-phosphate(2-) + D-erythrose 4-phosphate(2-) ⇌ glyceraldehyde 3-phosphate(2-) + D-fructose 6-phosphate(2-)  (cytoplasm)
   Genes: TKT or TKTL1 or TKTL2
   Note: SMP Two reactions for transketolase: TKT1 and TKT2

9. gulonate dehydrogenase, endoplasmic reticulum, EC 1.1.1.19
   proton + NADPH(4-) + D-glucuronate ⇌ NADP(3-) + L-gulonate  (endoplasmic reticulum)
   Evidence: PMID 9296457

10. phosphoribosylpyrophosphate synthetase, EC 2.7.6.1
   ATP(4-) + alpha-D-ribofuranose 5-phosphate → proton + AMP(2-) + 5-O-phosphonato-alpha-D-ribofuranosyl diphosphate(5-)  (cytoplasm)
   Genes: PRPS1 or PRPS1L1 or PRPS2

11. D-Ribose-5-phosphate ketol-isomerase Pentose phosphate pathway EC:5.3.1.6
   alpha-D-ribofuranose 5-phosphate ⇌ D-ribulose 5-phosphate(2-)  (endoplasmic reticulum)
   Evidence: PMID 14690456, 14988808, 15234337, 2843500

Genes: PRPS1, PRPS1L1, PRPS2, RPE, TKT, TKTL1, TKTL2, XYLB